One subsystem of SRR9205717.asm1 (Gibbons-Lab/2021_microbiome_course_data), a genome-scale metabolic model of an organism or community that the file does not name: 7 reactions and 9 genes.
The model file names no subsystems; reactions are grouped by the subsystem or pathway that their identifiers have in BiGG, VMH, KEGG or MetaCyc, so a group may be only a fragment of its pathway.

reaction | equation | compartment | EC | gene rule | PMID
Aldehyde dehydrogenase  formaldehyde  NAD | Formaldehyde + H2O + NAD+ => Formate + 2 H+ + NADH | cytosol | 1.2.1.46 | k141_13_89 or k141_65_237 or (k141_13_89 and k141_13_90) | -
CYTBD2 | 2 H+ [cytosol] + Menaquinol 8 [cytosol] + 0.5 O2 [cytosol] => H2O [cytosol] + 2 H+ [extracellular space] + Menaquinone 8 [cytosol] | several | - | k141_127_336 | -
MYCTR | 2 Mycothiol (reduced) + NADP+ <=> H+ + Mycothiol (oxidized - dimer) + NADPH | cytosol | - | k141_109_43 | -
MYCTR2 | Oxidized glutathione + 2 Mycothiol (reduced) => 2 Reduced glutathione + Mycothiol (oxidized - dimer) | cytosol | - | k141_109_43 | -
Nitronate Monooxygenase | Ethanolamine + Reduced FMN + O2 => Acetaldehyde + FMN C17H19N4O9P + Nitrite + 6 H+ | cytosol | - | k141_35_19 or k141_8_11 | -
CMCBTFL | Carboxymycobactin T (R=8 carbon, final carbon is carboxyl group) [cytosol] + Iron (Fe3+) [extracellular space] => Iron(III) chelated carboxymycobactin T (R=8 carbon, final carbon is carboxyl group) [cytosol] | several | - | k141_98_60 and k141_98_61 | -
CMCBTFU | Iron(III) chelated carboxymycobactin T (R=8 carbon, final carbon is carboxyl group) => Carboxymycobactin T (R=8 carbon, final carbon is carboxyl group) + Iron (Fe3+) + H+ | cytosol | - | k141_98_60 and k141_98_61 | -

Subsystem: Redox Metabolism